Pathway: Degradation of aromatic compounds - Paucibacter sp. KCTC 42545
KEGG pathway pkt01220
Organism: Paucibacter sp. KCTC 42545 (Prokaryotes > Bacteria > Betaproteobacteria > Roseateles)
The steps and any description are KEGG's general ones. This genome's genes are matched to them by orthology.
Only part of this genome's gene assignments is listed here.
Class: Pathway map

[Reactions]
  2-Hydroxymuconate <=> gamma-Oxalocrotonate (R03966, EC 5.3.2.6). Catalysed by 4-oxalocrotonate tautomerase: AT984_06080.
  2-Hydroxy-5-methyl-cis,cis-muconate <=> 2-Oxo-5-methyl-cis-muconate (R05389, EC 5.3.2.6). Catalysed by 4-oxalocrotonate tautomerase: AT984_06080.
  trans-3-Hydroxycinnamate => trans-2,3-Dihydroxycinnamate. trans-3-Hydroxycinnamate + Oxygen + NADH + H+ <=> trans-2,3-Dihydroxycinnamate + H2O + NAD+ (R06787, EC 1.14.13.127). Catalysed by 3-(3-hydroxy-phenyl)propionate hydroxylase: AT984_13220.
  3-Carboxy-cis,cis-muconate => 2-Carboxy-2,5-dihydro-5-oxofuran-2-acetate. 2-Carboxy-2,5-dihydro-5-oxofuran-2-acetate <=> 3-Carboxy-cis,cis-muconate (R03307, EC 5.5.1.2). Catalysed by 3-carboxy-cis,cis-muconate cycloisomerase: AT984_13250.
  2-Carboxy-2,5-dihydro-5-oxofuran-2-acetate => 2-Oxo-2,3-dihydrofuran-5-acetate. 2-Carboxy-2,5-dihydro-5-oxofuran-2-acetate <=> 2-Oxo-2,3-dihydrofuran-5-acetate + CO2 (R03470, EC 4.1.1.44). Catalysed by 4-carboxymuconolactone decarboxylase: AT984_16770.
  Phenol => 4-Hydroxybenzoate. 4-Hydroxybenzoate <=> Phenol + CO2 (R01238, EC 4.1.1.61). Catalysed by flavin prenyltransferase: AT984_14500.
  3-(3-Hydroxyphenyl)propanoic acid => 3-(2,3-Dihydroxyphenyl)propanoate. 3-(3-Hydroxyphenyl)propanoic acid + Oxygen + NADH + H+ <=> 3-(2,3-Dihydroxyphenyl)propanoate + H2O + NAD+ (R06786, EC 1.14.13.127). Catalysed by 3-(3-hydroxy-phenyl)propionate hydroxylase: AT984_13220.
  1-Hydroxymethylnaphthalene => 1-Naphthaldehyde. 1-Hydroxymethylnaphthalene + NAD+ <=> 1-Naphthaldehyde + NADH + H+ (R06917, EC 1.1.1.1). Catalysed by S-(hydroxymethyl)glutathione dehydrogenase / alcohol dehydrogenase: AT984_21030; alcohol dehydrogenase, propanol-preferring: AT984_02480.
  (2-Naphthyl)methanol => 2-Naphthaldehyde. (2-Naphthyl)methanol + NAD+ <=> 2-Naphthaldehyde + NADH + H+ (R06927, EC 1.1.1.1). Catalysed by S-(hydroxymethyl)glutathione dehydrogenase / alcohol dehydrogenase: AT984_21030; alcohol dehydrogenase, propanol-preferring: AT984_02480.
